Miscellaneous in Salmonella enterica subsp enterica serovar Agona str 49 E 09
Subsystem of AGORA2 Salmonella enterica subsp enterica serovar Agona str 49 E 09, a genome-scale metabolic model of Salmonella enterica subsp enterica serovar Agona str 49 E 09, version 2.01. It holds 18 reactions and 29 genes.

1. ADP:alpha-D-aldose-1-phosphate adenylyltransferase (AAPAT)
   ADP + beta-L-Aldose 1-phosphate <=> ADP-aldose + hydrogenphosphate  (cytosol)
   Genes: WP_001092269.1

2. Amide hydrolase (AMDH)
   Amide + Water <=> R total + Ammonium  (cytosol)
   Genes: WP_000789870.1 or SA49_RS24245

3. cyclic 2,3-diphosphoglycerate synthase (CSDPGS)
   2,3-bisphosphonato-D-glycerate(5-) + ATP + proton <=> ADP + Cyclic 2,3-bisphospho-D-glycerate + hydrogenphosphate  (cytosol)
   Genes: SA49_RS07290 or WP_001219244.1

4. D-Glyceraldehyde 3-phosphate phosphatase (GLYALDPP)
   L-arginine + Glyceraldehyde 3-phosphate <=> proton + L-N2-(2-Carboxyethyl)arginine + hydrogenphosphate  (cytosol)
   Genes: WP_000357288.1 or SA49_RS15735

5. Carboxylic Acid Dissociation (H2CO3D), EC 4.2.1.1
   Carbon dioxide + Water <=> proton + Bicarbonate  (cytosol)
   Genes: SA49_RS25085 or WP_000651591.1

6. Peptidylproline Cis-Trans-Isomerase (HMR_9492), EC 5.2.1.8
   Peptidylproline-(Omega=0) <=> Peptidylproline-(Omega=180)  (cytosol)
   Genes: WP_000969432.1 or WP_000861341.1

7. S-Adenosyl-L-Methionine:tRNA Guanine N7-Methyltransferase; (HMR_9520), EC 2.1.1.33
   tRNA-Containing-N7-Methylguanine + S-Adenosyl-L-homocysteine + proton <=> tRNA-Guanine + S-Adenosyl-L-methionine  (cytosol)
   Genes: WP_006493490.1

8. S-Adenosyl-L-Methionine:2- (3-Carboxy-3-Aminopropyl)-L-Histidine Methyltransferase (HMR_9549), EC 2.1.1.98
   Peptide-2-[3-Carboxy-3-(Methylammonio)Propyl]-L-Histidine + S-Adenosyl-L-homocysteine + proton <=> Peptide-2-(3-Carboxy-3-Aminopropyl)-L-Histidine + S-Adenosyl-L-methionine  (cytosol)
   Genes: WP_000068738.1

9. Aminoacyl-tRNA Aminoacylhydrolase (HMR_9522), EC 3.1.1.29
   N-Substituted-Aminoacyl-tRNA + Water => N-Substituted-Amino-Acid + tRNA  (cytosol)
   Genes: SA49_RS25620

10. 2-Oxo-acid carboxy-lyase (OACL)
   2-Oxocarboxylate + proton <=> Aldehyde + Carbon dioxide  (cytosol)
   Genes: SA49_RS09420

11. primary_alcohol:NAD+ oxidoreductase (POHNADOR)
   Primary alcohol + Nicotinamide adenine dinucleotide <=> Aldehyde + proton + Nicotinamide adenine dinucleotide - reduced  (cytosol)
   Genes: WP_000864936.1 or WP_000152567.1 or SA49_RS16915 or SA49_RS17815 or SA49_RS22390

12. alcohol:NAD+ oxidoreductase (OHNADOR)
   2-Hydroxymethylnaphthalene + Nicotinamide adenine dinucleotide <=> 2-Naphthaldehyde + proton + Nicotinamide adenine dinucleotide - reduced  (cytosol)
   Genes: WP_000152567.1 or WP_000864936.1 or SA49_RS17815 or SA49_RS16915 or SA49_RS22390

13. alcohol:NAD+ oxidoreductase (OHOR)
   1-Hydroxymethylnaphthalene + Nicotinamide adenine dinucleotide <=> 1-Naphthaldehyde + proton + Nicotinamide adenine dinucleotide - reduced  (cytosol)
   Genes: WP_000152567.1 or WP_000864936.1 or SA49_RS17815 or SA49_RS16915 or SA49_RS22390

14. Orthophosphoric-monoester phosphohydrolase (alkaline optimum) (OPMEPH)
   Water + Phosphate monoester <=> proton + alcohol + hydrogenphosphate  (cytosol)
   Genes: WP_000985574.1 or WP_000217910.1

15. NAD+:peptide-diphthamide N-(ADP-D-ribosyl)transferase (PDT)
   Nicotinamide adenine dinucleotide + Peptide diphthamide <=> proton + Nicotinamide + Peptide N-(ADP-D-ribosyl)diphthamide  (cytosol)
   Genes: WP_000477840.1 or SA49_RS26260

16. [Acetyl-CoA carboxylase] phosphate phosphohydrolase (PPH)
   [Acetyl-CoA carboxylase] phosphate + Water <=> [Acetyl-CoA carboxylase] + proton + hydrogenphosphate  (cytosol)
   Genes: WP_000482226.1

17. Peroxidase (Multiple Substrates) (PRDX), EC 1.11.1.21, 1.11.1.6, 1.11.1.7
   Hydrogen peroxide + methanol => formaldehyde + 2 Water  (cytosol)
   Genes: (SA49_RS24210 or SA49_RS14620 or WP_000019105.1) or (WP_000244731.1 or SA49_RS24210)

18. Secondary_alcohol:NAD+ oxidoreductase (SOHOR)
   Secondary alcohol + Nicotinamide adenine dinucleotide <=> proton + Ketone + Nicotinamide adenine dinucleotide - reduced  (cytosol)
   Genes: SA49_RS17815 or SA49_RS16915 or SA49_RS22390 or WP_000152567.1 or WP_000864936.1